SRR9205705.asm1 (Gibbons-Lab/2021_microbiome_course_data): TCA cycle
Organism: an organism or community that the file does not name
4 reactions and 5 genes.
The model file names no subsystems; reactions are grouped by the subsystem or pathway that their identifiers have in BiGG, VMH, KEGG or MetaCyc, so a group may be only a fragment of its pathway.

1. FRD5, EC 1.3.99.1
   Fumarate + Menaquinol 6 → Menaquinone 6 + Succinate  (cytosol)

2. 2-oxoglutarate synthase (rev), EC 1.2.7.3
   2-Oxoglutarate + CoA + Oxidized ferredoxin → H+ + CO2 + Reduced ferredoxin + Succinyl-CoA  (cytosol)
   Genes: k141_75_7 and k141_75_8

3. Pyruvate carboxylase, EC 6.4.1.1
   ATP + Bicarbonate + Pyruvate → ADP + H+ + Oxaloacetate + Phosphate  (cytosol)
   Genes: k141_37_39

4. Pyruvate dehydrogenase (dihydrolipoamide dehydrogenase) reversible, EC 1.8.1.4
   Dihydrolipoamide + NAD+ → H+ + Lipoamide + NADH  (cytosol)
   Genes: k141_16_1 or k141_59_171